bin47.mdl (vicru93/Community-scale-metabolic-modelling-in-AD): Lipopolysaccharide biosynthesis
Organism: an organism or community that the file does not name
14 reactions and 4 genes.
The model file names no subsystems; reactions are grouped by the subsystem or pathway that their identifiers have in BiGG, VMH, KEGG or MetaCyc, so a group may be only a fragment of its pathway.

1. ATP:D-glycero-beta-D-manno-heptose 7-phosphate 1-phosphotransferase (rxn03918_c0), EC 2.7.1.167
   ATP + D-Glycero-D-manno-heptose7-phosphate => ADP + H+ + D-Glycero-D-manno-heptose1-7-bisphosphate  (cytosol)
   Genes: bin47.fa_assembly.RAST.CDS.1865 or bin47.fa_assembly.RAST.CDS.1865

2. ATP:D-glycero-beta-D-manno-heptose 1-phosphate adenylyltransferase (rxn03916_c0), EC 2.7.7.70
   ATP + D-Glycero-D-manno-heptose1-phosphate => PPi + ADP-D-glycero-D-manno-heptose  (cytosol)
   Genes: bin47.fa_assembly.RAST.CDS.1865 or bin47.fa_assembly.RAST.CDS.1865

3. (R)-3-Hydroxytetradecanoly-[acyl-carrier-protein]:UDP-N-acetyl-glucosamine 3-O-(3-hydroxytetradecanoyl)transferase (rxn06729_c0), EC 2.3.1.129
   UDP-N-acetylglucosamine + H+ + HMA => UDP-3-O-(beta-hydroxymyristoyl)-N-acetylglucosamine + ACP  (cytosol)
   Genes: bin47.fa_assembly.RAST.CDS.1243 and bin47.fa_assembly.RAST.CDS.1243_mRNA

4. UDP-3-O-[(3R)-3-hydroxymyristoyl]-N-acetylglucosamine amidohydrolase (rxn03146_c0), EC 3.5.1.108
   H2O + UDP-3-O-(beta-hydroxymyristoyl)-N-acetylglucosamine => Acetate + UDP-3-O-(beta-hydroxymyristoyl)-D-glucosamine  (cytosol)

5. (3R)-3-hydroxymyristoyl-[acyl-carrier protein]:UDP-3-O-[(3R)-3-hydroxymyristoyl]-alpha-D-glucosamine N-acetyltransferase (rxn06723_c0), EC 2.3.1.191
   UDP-3-O-(beta-hydroxymyristoyl)-D-glucosamine + HMA => UDP-2,3-bis(3-hydroxytetradecanoyl)glucosamine + ACP  (cytosol)

6. UDP-2,3-bis(3-hydroxytetradecanoyl)glucosamine:2,3-bis-(3-hydroxytetradecanoyl)-alpha-D-glucosaminyl-1-phosphate 2,3-bis(3-hydroxytetradecanoyl)-glucosaminyltransferase (rxn03159_c0), EC 2.4.1.182
   UDP-2,3-bis(3-hydroxytetradecanoyl)glucosamine + Lipid X => UDP + Lipid A disaccharide  (cytosol)

7. ATP:2,3,2',3'-tetrakis(3-hydroxytetradecanoyl)-D-glucosaminyl-beta-D-1,6-glucosaminyl-alpha-phosphate 4-O'-phosphotransferase (rxn03181_c0), EC 2.7.1.130
   Lipid A disaccharide + ATP => Lipid IV(A) + ADP + H+  (cytosol)

8. CMP-3-deoxy-D-manno-oct-2-ulosonate:lipid IVA 3-deoxy-D-manno-oct-2-ulosonate transferase (rxn03182_c0), EC 2.4.99.12
   CMP-KDO + Lipid IV(A) => CMP + H+ + KDO-lipid IV(A)  (cytosol)

9. CMP-3-deoxy-D-manno-oct-2-ulosonate:(KDO)-lipid IVA 3-deoxy-D-manno-oct-2-ulosonate transferase (rxn03439_c0), EC 2.4.99.13
   KDO-lipid IV(A) + CMP-KDO => CMP + H+ + kdo2-lipid iva  (cytosol)

10. Endotoxin Synthesis (lauroyl transferase) (rxn06865_c0), EC 2.3.1.-, 2.3.1.241
   kdo2-lipid iva + Dodecanoyl-ACP => Lauroyl-KDO2-lipid IV(A) + ACP  (cytosol)

11. UDP-2,3-bis[(3R)-3-hydroxymyristoyl]-alpha-D-glucosamine 2,3-bis[(3R)-3-hydroxymyristoyl]-beta-D-glucosaminyl 1-phosphate phosphohydrolase (rxn03130_c0), EC 3.6.1.54
   H2O + UDP-2,3-bis(3-hydroxytetradecanoyl)glucosamine => 2 H+ + UMP + Lipid X  (cytosol)

12. phosphoenolpyruvate:D-arabinose-5-phosphate C-(1-carboxyvinyl)transferase (phosphate-hydrolysing, 2-carboxy-2-oxoethyl-forming) (rxn02331_c0), EC 4.1.2.16, 2.5.1.55
   H2O + Phosphoenolpyruvate + D-Arabinose5-phosphate => Phosphate + 3-Deoxy-D-manno-octulosonate8-phosphate  (cytosol)

13. 3-Deoxy-D-manno-octulosonate-8-phosphate 8-phosphohydrolase (rxn02404_c0), EC 3.1.3.45
   H2O + 3-Deoxy-D-manno-octulosonate8-phosphate => Phosphate + KDO  (cytosol)
   Genes: bin47.fa_assembly.RAST.CDS.808

14. CTP:3-deoxy-D-manno-octulosonate cytidylyltransferase (rxn02405_c0), EC 2.7.7.38
   CTP + KDO => CMP-KDO + PPi + H+  (cytosol)

Genes: bin47.fa_assembly.RAST.CDS.1865, bin47.fa_assembly.RAST.CDS.808, bin47.fa_assembly.RAST.CDS.1243, bin47.fa_assembly.RAST.CDS.1243_mRNA